One subsystem of AGORA 1.03 Peptoniphilus lacrimalis DSM 7455, a genome-scale metabolic model of Peptoniphilus lacrimalis DSM 7455: 18 reactions and 4 genes.

- L-alanyl-L-aspartate + H2O <=> L-alanine + L-aspartate(1-) in the cytosol. Hydrolysis of L-alanyl-L-aspartate, encoded by g.29655.CDS.431 or g.29655.CDS.1420 or g.29655.CDS.96 or g.29655.CDS.1333.
- L-alanyl-L-glutamine + H2O <=> L-alanine + L-glutamine in the cytosol. Hydrolysis of L-alanyl-L-glutamine, encoded by g.29655.CDS.431 or g.29655.CDS.1420 or g.29655.CDS.96 or g.29655.CDS.1333.
- L-alanyl-L-glutamate + H2O <=> L-alanine + L-glutamate(1-) in the cytosol. Hydrolysis of L-alanyl-L-glutamate, encoded by g.29655.CDS.431 or g.29655.CDS.1420 or g.29655.CDS.96 or g.29655.CDS.1333.
- L-alanylglycine + H2O <=> L-alanine + Glycine in the cytosol. Hydrolysis of L-alanylglycine, encoded by g.29655.CDS.431 or g.29655.CDS.1420 or g.29655.CDS.96 or g.29655.CDS.1333.
- L-alanyl-L-histidine + H2O <=> L-alanine + L-histidine in the cytosol. Hydrolysis of L-alanyl-L-histidine, encoded by g.29655.CDS.431 or g.29655.CDS.1420 or g.29655.CDS.96 or g.29655.CDS.1333.
- L-alanyl-L-leucine + H2O <=> L-alanine + L-leucine in the cytosol. Hydrolysis of L-alanyl-L-leucine, encoded by g.29655.CDS.431 or g.29655.CDS.1420 or g.29655.CDS.96 or g.29655.CDS.1333.
- L-alanyl-L-threonine + H2O <=> L-alanine + L-threonine in the cytosol. Hydrolysis of L-alanyl-L-threonine, encoded by g.29655.CDS.431 or g.29655.CDS.1420 or g.29655.CDS.96 or g.29655.CDS.1333.
- H2O + L-methionyl-L-alanine <=> L-alanine + L-methionine in the cytosol. Hydrolysis of L-methionyl-L-alanine, encoded by g.29655.CDS.431 or g.29655.CDS.1420 or g.29655.CDS.96 or g.29655.CDS.1333.
- Glycyl-L-methionine + H2O <=> Glycine + L-methionine in the cytosol. Hydrolysis of Glycyl-L-methionine, encoded by g.29655.CDS.431 or g.29655.CDS.1420 or g.29655.CDS.96 or g.29655.CDS.1333.
- Glycyl-L-asparagine + H2O <=> L-asparagine + Glycine in the cytosol. Hydrolysis of Glycyl-L-asparagine, encoded by g.29655.CDS.431 or g.29655.CDS.1420 or g.29655.CDS.96 or g.29655.CDS.1333.
- Glycyl-L-aspartate + H2O <=> L-aspartate(1-) + Glycine in the cytosol. Hydrolysis of Glycyl-L-aspartate, encoded by g.29655.CDS.431 or g.29655.CDS.1420 or g.29655.CDS.96 or g.29655.CDS.1333.
- Glycyl-L-glutamine + H2O <=> L-glutamine + Glycine in the cytosol. Hydrolysis of Glycyl-L-glutamine, encoded by g.29655.CDS.431 or g.29655.CDS.1420 or g.29655.CDS.96 or g.29655.CDS.1333.
- Glycyl-L-glutamate + H2O <=> L-glutamate(1-) + Glycine in the cytosol. Hydrolysis of Glycyl-L-glutamate, encoded by g.29655.CDS.431 or g.29655.CDS.1420 or g.29655.CDS.96 or g.29655.CDS.1333.
- Glycylleucine + H2O <=> Glycine + L-leucine in the cytosol. Hydrolysis of Glycylleucine (EC 3.4.11.2), encoded by g.29655.CDS.431 or g.29655.CDS.1420 or g.29655.CDS.96 or g.29655.CDS.1333.
- Glycylphenylalanine + H2O <=> Glycine + L-phenylalanine in the cytosol. Hydrolysis of Glycylphenylalanine (EC 3.4.11.2, 3.4.13), encoded by g.29655.CDS.431 or g.29655.CDS.1420 or g.29655.CDS.96 or g.29655.CDS.1333.
- Glycylproline + H2O <=> Glycine + L-proline in the cytosol. Hydrolysis of Prolylglycine (EC 3.4.13.18), encoded by g.29655.CDS.431 or g.29655.CDS.1420 or g.29655.CDS.96 or g.29655.CDS.1333.
- Glycyl-L-tyrosine + H2O <=> Glycine + L-tyrosine in the cytosol. Hydrolysis of Glycyl-L-tyrosine, encoded by g.29655.CDS.431 or g.29655.CDS.1420 or g.29655.CDS.96 or g.29655.CDS.1333.
- Gly-Cys + H2O => L-cysteine + Glycine in the cytosol. Gly-Cys aminopeptidase, encoded by g.29655.CDS.431 or g.29655.CDS.1420 or g.29655.CDS.96 or g.29655.CDS.1333.

Subsystem: Peptide metabolism